Exopolysaccharide biosynthesis - Sphingobium indicum B90A
KEGG pathway sinb00543
Organism: Sphingobium indicum B90A (Prokaryotes > Bacteria > Alphaproteobacteria > Sphingobium)
Derived from the reference map by orthology, which does not show that the pathway is active here.
Class: Metabolism > Glycan biosynthesis and metabolism

Extracellular polysaccharides or exopolysaccharides (EPS) are diverse macromolecules synthesized by microorganisms and secreted into the surrounding environment. Major parts of biofilms for bacterial communities are formed by exopolysaccharides, such as colonic acid, alginate, Psl polysaccharide, poly-N-acetyl-glucosamine and vibrio polysaccharide. Other examples of EPSs include amylovoran and stewartan in plant-pathogenic bacteria, as well as industrially used xanthan.

## Genes
- SIDU_05340: sugar transferase [K20997]
- SIDU_07050: sugar transferase [K20997]
- SIDU_02260: serine acetyltransferase [K00640; EC 2.3.1.30]
- SIDU_04025: serine acetyltransferase [K00640; EC 2.3.1.30]
